Oxidative Phosphorylation in Saccharomyces cerevisiae S288C
Subsystem of 160422_test (tlawrence3/Tasmanian-Devil), a genome-scale metabolic model of Saccharomyces cerevisiae S288C. It holds 10 reactions and 58 genes.
The model file names no subsystems; reactions are grouped by the subsystem or pathway that their identifiers have in BiGG, VMH, KEGG or MetaCyc, so a group may be only a fragment of its pathway.

- ADP [mitochondrion] + 3 H [cytosol] + Phosphate [mitochondrion] → ATP [mitochondrion] + H2O [mitochondrion] + 2 H [mitochondrion]. ATP synthase  mitochondrial (EC 3.6.3.14), encoded by (ATP8 [Q0080] and ATP6 [Q0085] and OLI1 [Q0130] and ATP1 [YBL099W] and ATP3 [YBR039W] and ATP16 [YDL004W] and INH1 [YDL181W] and ATP5 [YDR298C] and ATP17 [YDR377W] and ATP2 [YJR121W] and ATP7 [YKL016C] and ATP14 [YLR295C] and ATP18 [YML081C-A] and ATP4 [YPL078C] and ATP15 [YPL271W]) or (ATP8 [Q0080] and ATP6 [Q0085] and OLI1 [Q0130] and ATP1 [YBL099W] and ATP3 [YBR039W] and ATP16 [YDL004W] and INH1 [YDL181W] and ATP5 [YDR298C] and TIM11 [YDR322C-A] and ATP17 [YDR377W] and ATP2 [YJR121W] and ATP7 [YKL016C] and ATP14 [YLR295C] and ATP18 [YML081C-A] and ATP19 [YOL077W-A] and ATP4 [YPL078C] and ATP15 [YPL271W] and ATP20 [YPR020W]).
- Formate [cytosol] + H [cytosol] + Ubiquinone_6 [mitochondrion] → CO2 [cytosol] + Ubiquinol_6 [mitochondrion]. Formate  dehydrogenase  cytosolicmitochondrial (EC 1.2.2.1), no gene assigned.
- Flavin adenine dinucleotide reduced + Fumarate → Flavin adenine dinucleotide oxidized + Succinate in the mitochondrion. Fumarate reductase (EC 1.3.5.1), encoded by OSM1 [YJR051W].
- H [cytosol] + Nicotinamide adenine dinucleotide reduced [cytosol] + Ubiquinone_6 [mitochondrion] → Nicotinamide adenine dinucleotide [cytosol] + Ubiquinol_6 [mitochondrion]. NADH dehydrogenase  cytosolicmitochondrial (EC 1.6.99.3), encoded by NDE1 [YMR145C] or NDE2 [YDL085W].
- H + Nicotinamide adenine dinucleotide reduced + Ubiquinone_6 → Nicotinamide adenine dinucleotide + Ubiquinol_6 in the mitochondrion. NADH dehydrogenase  mitochondrial (EC 1.6.99.3), encoded by NDI1 [YML120C] or ACP1 [YKL192C].
- H2O + Diphosphate → H + 2 Phosphate in the mitochondrion. Inorganic diphosphatase (EC 3.6.1.1), encoded by PPA2 [YMR267W].
- Flavin adenine dinucleotide reduced + Ubiquinone_6 ⇌ Flavin adenine dinucleotide oxidized + Ubiquinol_6 in the mitochondrion. Succinate dehydrogenase  ubiquinone 6   mitochondrial (EC 1.3.5.1), encoded by (SDH4 [YDR178W] and SDH3 [YKL141W] and SDH1 [YKL148C] and SDH2 [YLL041C]) or (SDH3 [YKL141W] and SDH1 [YKL148C] and SDH2 [YLL041C] and SHH4 [YLR164W]) or (SDH4 [YDR178W] and SDH1 [YKL148C] and SDH2 [YLL041C] and SHH3 [YMR118C]) or (SDH4 [YDR178W] and SDH9 [YJL045W] and SDH3 [YKL141W] and SDH2 [YLL041C]).
- H + Nicotinamide adenine dinucleotide phosphate reduced + Oxidized_thioredoxin → Nicotinamide adenine dinucleotide phosphate + Reduced_thioredoxin in the cytosol. Thioredoxin reductase (NADPH) (EC 1.6.4.5, 1.8.1.9), encoded by (TRR1 [YDR353W] and TRR1 [YDR353W]) or TRX1 [YLR043C] or (TRR1 [YDR353W] and TRX2 [YGR209C]).
- 4 Ferrocytochrome_c [mitochondrion] + 6 H [mitochondrion] + O2 [mitochondrion] → 4 Ferricytochrome_c [mitochondrion] + 2 H2O [mitochondrion] + 6 H [cytosol]. Cytochrome c oxidase  mitochondrial, encoded by ((COX1 [Q0045] and COX2 [Q0250] and COX3 [Q0275] and COX9 [YDL067C] and COX4 [YGL187C] and COX13 [YGL191W] and COX6 [YHR051W] and COX12 [YLR038C] and COX8 [YLR395C] and COX7 [YMR256C] and COX5A [YNL052W]) and CYC7 [YEL039C]) or ((COX1 [Q0045] and COX2 [Q0250] and COX3 [Q0275] and COX9 [YDL067C] and COX4 [YGL187C] and COX13 [YGL191W] and COX6 [YHR051W] and COX12 [YLR038C] and COX8 [YLR395C] and COX7 [YMR256C] and COX5A [YNL052W]) and CYC1 [YJR048W]) or ((COX1 [Q0045] and COX2 [Q0250] and COX3 [Q0275] and COX9 [YDL067C] and COX4 [YGL187C] and COX13 [YGL191W] and COX6 [YHR051W] and COX5B [YIL111W] and COX12 [YLR038C] and COX8 [YLR395C] and COX7 [YMR256C]) and CYC1 [YJR048W]) or ((COX1 [Q0045] and COX2 [Q0250] and COX3 [Q0275] and COX9 [YDL067C] and COX4 [YGL187C] and COX13 [YGL191W] and COX6 [YHR051W] and COX5B [YIL111W] and COX12 [YLR038C] and COX8 [YLR395C] and COX7 [YMR256C]) and CYC7 [YEL039C]).
- 2 Ferricytochrome_c [mitochondrion] + 1.5 H [mitochondrion] + Ubiquinol_6 [mitochondrion] → 2 Ferrocytochrome_c [mitochondrion] + 1.5 H [cytosol] + Ubiquinone_6 [mitochondrion]. Ubiquinol 6 cytochrome c reductase, encoded by ((COB [Q0105] and COR1 [YBL045C] and QCR7 [YDR529C] and RIP1 [YEL024W] and QCR6 [YFR033C] and QCR9 [YGR183C] and QCR10 [YHR001W-A] and QCR8 [YJL166W] and CYT1 [YOR065W] and QCR2 [YPR191W]) and CYC7 [YEL039C]) or ((COB [Q0105] and COR1 [YBL045C] and QCR7 [YDR529C] and RIP1 [YEL024W] and QCR6 [YFR033C] and QCR9 [YGR183C] and QCR10 [YHR001W-A] and QCR8 [YJL166W] and CYT1 [YOR065W] and QCR2 [YPR191W]) and CYC1 [YJR048W]).